Biosynthesis of nucleotide sugars - Xenopus laevis (African clawed frog)
KEGG pathway xla01250
Organism: Xenopus laevis (African clawed frog) (Eukaryotes > Animals > Amphibians > Anura)
The steps and any description are KEGG's general ones. This genome's genes are matched to them by orthology.
Class: Pathway map

## CMP-Neu5Ac/Neu5Gc biosynthesis, animals, UDP-GlcNAc => CMP-Neu5Ac => CMP-Neu5Gc (module M00955, complete in this genome)
1) UDP-N-acetyl-alpha-D-glucosamine => N-Acetyl-D-mannosamine. UDP-N-acetyl-alpha-D-glucosamine + H2O <=> N-Acetyl-D-mannosamine + UDP (R00414, EC 3.2.1.183). Catalysed by bifunctional UDP-N-acetylglucosamine 2-epimerase / N-acetylmannosamine kinase: gne.S (108703722), gne.L (108713394).
2) N-Acetyl-D-mannosamine => N-Acetyl-D-mannosamine 6-phosphate. ATP + N-Acetyl-D-mannosamine <=> ADP + N-Acetyl-D-mannosamine 6-phosphate (R02705, EC 2.7.1.60). Catalysed by bifunctional UDP-N-acetylglucosamine 2-epimerase / N-acetylmannosamine kinase: gne.S, gne.L.
3) N-Acetyl-D-mannosamine 6-phosphate => N-Acetylneuraminate 9-phosphate. N-Acetylneuraminate 9-phosphate + Orthophosphate <=> N-Acetyl-D-mannosamine 6-phosphate + Phosphoenolpyruvate + H2O (R04435, EC 2.5.1.56, 2.5.1.57). Catalysed by sialic acid synthase: nans.S (432051), nans.L (447417).
4) N-Acetylneuraminate 9-phosphate => N-Acetylneuraminate. N-Acetylneuraminate 9-phosphate + H2O <=> N-Acetylneuraminate + Orthophosphate (R01805, EC 3.1.3.29). Catalysed by N-acylneuraminate-9-phosphatase: nanp.L (414493).
5) N-Acetylneuraminate <=> CMP-N-acetylneuraminate. CTP + N-Acetylneuraminate <=> Diphosphate + CMP-N-acetylneuraminate (R01117, EC 2.7.7.43). Catalysed by N-acylneuraminate/3-deoxy-D-glycero-D-galacto-nononate cytidylyltransferase: cmas.L (108710695).
6) CMP-N-acetylneuraminate <=> CMP-N-glycoloylneuraminate. CMP-N-acetylneuraminate + 2 Ferrocytochrome b5 + Oxygen + 2 H+ <=> CMP-N-glycoloylneuraminate + 2 Ferricytochrome b5 + H2O (R01115, EC 1.14.18.2). Catalysed by CMP-N-acetylneuraminate monooxygenase: cmah.L (379989).

## UDP-GlcNAc biosynthesis, eukaryotes, Fru-6P => UDP-GlcNAc (module M00892, complete in this genome)
1) D-Fructose 6-phosphate => D-Glucosamine 6-phosphate. L-Glutamine + D-Fructose 6-phosphate <=> L-Glutamate + D-Glucosamine 6-phosphate (R00768, EC 2.6.1.16). Catalysed by glutamine---fructose-6-phosphate transaminase (isomerizing): 108710901, gfpt2.L (380175), gfpt1.S (414702).
2) D-Glucosamine 6-phosphate => N-Acetyl-D-glucosamine 6-phosphate. Acetyl-CoA + D-Glucosamine 6-phosphate <=> CoA + N-Acetyl-D-glucosamine 6-phosphate (R02058, EC 2.3.1.4). Catalysed by glucosamine-phosphate N-acetyltransferase: gnpnat1.L (379524).
3) N-Acetyl-D-glucosamine 6-phosphate <=> N-Acetyl-alpha-D-glucosamine 1-phosphate (R08193, EC 5.4.2.3). Catalysed by phosphoacetylglucosamine mutase: pgm3.L (380578).
4) N-Acetyl-alpha-D-glucosamine 1-phosphate => UDP-N-acetyl-alpha-D-glucosamine. UTP + N-Acetyl-alpha-D-glucosamine 1-phosphate <=> Diphosphate + UDP-N-acetyl-alpha-D-glucosamine (R00416, EC 2.7.7.23). Catalysed by UDP-N-acetylglucosamine/UDP-N-acetylgalactosamine diphosphorylase: uap1.L (100037187), uap1.S (446803), uap1l1.L (494771).

## UDP-Glc biosynthesis, Glc => UDP-Glc (module M00549, complete in this genome)
1) alpha-D-Glucose => alpha-D-Glucose 6-phosphate. ATP + alpha-D-Glucose <=> ADP + alpha-D-Glucose 6-phosphate (R01786, EC 2.7.1.1, 2.7.1.2). Catalysed by hexokinase: hk3.L (100036846), hkdc1l.L (108696205), hk1.S (108697444), 108710242, hkdc1.L (108711534), hkdc1.S (108712774), hk3.S (108713229), hk1.L (394323); glucokinase: gck.S (108712732), gck.L (378602).
2) alpha-D-Glucose 6-phosphate => D-Glucose 1-phosphate. D-Glucose 1-phosphate <=> alpha-D-Glucose 6-phosphate (R00959, EC 5.4.2.2). Catalysed by phosphoglucomutase: pgm1.L (379864), pgm1.S (414455); phosphoglucomutase / phosphopentomutase: pgm2l1.L (446420).
3) D-Glucose 1-phosphate => UDP-glucose. UTP + D-Glucose 1-phosphate <=> Diphosphate + UDP-glucose (R00289, EC 2.7.7.9). Catalysed by UTP--glucose-1-phosphate uridylyltransferase: ugp2.S (398814), ugp2.L (446468).

## GDP-Man biosynthesis, Man => GDP-Man (module M01015, complete in this genome)
1) D-Mannose => D-Mannose 6-phosphate. ATP + D-Mannose <=> ADP + D-Mannose 6-phosphate (R01326, EC 2.7.1.1). Catalysed by hexokinase: hk3.L, hkdc1l.L, hk1.S, 108710242, hkdc1.L, hkdc1.S, hk3.S, hk1.L.
2) D-Mannose 6-phosphate <=> D-Mannose 1-phosphate (R01818, EC 5.4.2.8). Catalysed by phosphomannomutase: pmm1.S (444370), pmm2.L (447608), pmm1.L (495465).
3) D-Mannose 1-phosphate => GDP-mannose. GTP + D-Mannose 1-phosphate <=> Diphosphate + GDP-mannose (R00885, EC 2.7.7.13). Catalysed by mannose-1-phosphate guanylyltransferase: gmppb.S (100037186), gmppa.S (444472), gmppb.L (447346), gmppa.L (447420).

## UDP-Gal biosynthesis, Gal => UDP-Gal (module M00554, complete in this genome)
1) alpha-D-Galactose => alpha-D-Galactose 1-phosphate. ATP + alpha-D-Galactose <=> ADP + alpha-D-Galactose 1-phosphate (R01092, EC 2.7.1.6). Catalysed by galactokinase: galk1.L (444349).
2) alpha-D-Galactose 1-phosphate => UDP-alpha-D-galactose. UDP-glucose + alpha-D-Galactose 1-phosphate <=> D-Glucose 1-phosphate + UDP-alpha-D-galactose (R00955, EC 2.7.7.12). Catalysed by UDPglucose--hexose-1-phosphate uridylyltransferase: galt.S (496084).

## GDP-L-Fuc biosynthesis, GDP-Man => GDP-L-Fuc (module M01016, complete in this genome)
1) GDP-mannose => GDP-4-dehydro-6-deoxy-D-mannose. GDP-mannose <=> GDP-4-dehydro-6-deoxy-D-mannose + H2O (R00888, EC 4.2.1.47). Catalysed by GDPmannose 4,6-dehydratase: gmds.L (380044), gmds.S (444039).
2) GDP-4-dehydro-6-deoxy-D-mannose => GDP-L-fucose. GDP-L-fucose + NADP+ <=> GDP-4-dehydro-6-deoxy-D-mannose + NADPH + H+ (R05692, EC 1.1.1.271). Catalysed by GDP-L-fucose synthase: gfus.L (398450).

## GDP-L-Fuc biosynthesis, L-Fuc => GDP-L-Fuc (module M01001, complete in this genome)
1) L-Fucose => L-Fucose 1-phosphate. ATP + L-Fucose <=> ADP + L-Fucose 1-phosphate (R03161, EC 2.7.1.52). Catalysed by fucokinase: fcsk.L (100137687).
2) L-Fucose 1-phosphate => GDP-L-fucose. GTP + L-Fucose 1-phosphate <=> Diphosphate + GDP-L-fucose (R01951, EC 2.7.7.30). Catalysed by fucose-1-phosphate guanylyltransferase: fpgtl.L (100189576).

## UDP-Xyl/L-Ara biosynthesis, UDP-Glc => UDP-Xyl => UDP-L-Ala (module M00997, partly present)
1) UDP-glucose => UDP-glucuronate. UDP-glucose + H2O + 2 NAD+ <=> UDP-glucuronate + 2 NADH + 2 H+ (R00286, EC 1.1.1.22). Catalysed by UDPglucose 6-dehydrogenase: ugdhl.L (108710860), ugdh.L (379152), ugdh.S (734199).
2) UDP-glucuronate => UDP-D-xylose. UDP-glucuronate <=> UDP-D-xylose + CO2 (R01384, EC 4.1.1.35). Catalysed by UDP-glucuronate decarboxylase: uxs1.L (108708395), uxs1.S (108709697).
3) UDP-D-xylose <=> UDP-L-arabinose. Reaction R01473. No gene is listed for this step.

## UDP-GlcA biosynthesis, myo-inositol => GlcA => UDP-GlcA (module M00994, partly present)
1) myo-Inositol => D-Glucuronate. myo-Inositol + Oxygen <=> D-Glucuronate + H2O (R01184, EC 1.13.99.1). Catalysed by inositol oxygenase: miox.L (446621), miox.S (447736).
2) D-Glucuronate => D-Glucuronate 1-phosphate. ATP + D-Glucuronate <=> ADP + D-Glucuronate 1-phosphate (R01476, EC 2.7.1.43). Catalysed by glucuronokinase: XB5896631.L (108696417).
3) D-Glucuronate 1-phosphate => UDP-glucuronate. Reaction R01381. No gene is listed for this step.

## Further reactions
- dTDP-glucose => dTDP-4-oxo-6-deoxy-D-glucose. dTDP-glucose <=> dTDP-4-oxo-6-deoxy-D-glucose + H2O (R06513, EC 4.2.1.46). Catalysed by dTDP-glucose 4,6-dehydratase: tgds.S (495137).
- D-Fructose 6-phosphate <=> D-Mannose 6-phosphate. D-Mannose 6-phosphate <=> D-Fructose 6-phosphate (R00772, EC 5.3.1.8). Catalysed by mannose-6-phosphate isomerase: mpi.L (108711318), mpi.S (733350).
- N-Acetyl-alpha-D-galactosamine 1-phosphate => UDP-N-acetyl-D-galactosamine. UTP + N-Acetyl-alpha-D-galactosamine 1-phosphate <=> Diphosphate + UDP-N-acetyl-D-galactosamine (R10183, EC 2.7.7.83). Catalysed by UDP-N-acetylglucosamine/UDP-N-acetylgalactosamine diphosphorylase: uap1.L, uap1.S, uap1l1.L.
- D-Mannose 6-phosphate => 3-Deoxy-D-glycero-D-galacto-non-2-ulopyranosonate 9-phosphate. Phosphoenolpyruvate + D-Mannose 6-phosphate + H2O <=> 3-Deoxy-D-glycero-D-galacto-non-2-ulopyranosonate 9-phosphate + Orthophosphate (R11439, EC 2.5.1.132). Catalysed by sialic acid synthase: nans.S, nans.L.
- 3-Deoxy-D-glycero-D-galacto-non-2-ulopyranosonate => CMP-3-deoxy-D-glycero-D-galacto-non-2-ulopyranosonate. CTP + 3-Deoxy-D-glycero-D-galacto-non-2-ulopyranosonate <=> Diphosphate + CMP-3-deoxy-D-glycero-D-galacto-non-2-ulopyranosonate (R11441, EC 2.7.7.92). Catalysed by N-acylneuraminate/3-deoxy-D-glycero-D-galacto-nononate cytidylyltransferase: cmas.L.
- N-Acetyl-D-glucosamine => N-Acetyl-D-glucosamine 6-phosphate. ATP + N-Acetyl-D-glucosamine <=> ADP + N-Acetyl-D-glucosamine 6-phosphate (R01201, EC 2.7.1.59). Catalysed by N-acetylglucosamine kinase: nagk.L (100190770).
- UDP-glucose <=> UDP-alpha-D-galactose (R00291, EC 5.1.3.2). Catalysed by UDP-glucose 4-epimerase: gale.L (380596), gale.S (432137).
- alpha-D-Glucose 6-phosphate <=> D-Fructose 6-phosphate (R13199, EC 5.3.1.9). Catalysed by glucose-6-phosphate isomerase: gpi.L (108714108), gpi.S (444192).
- D-Fructose => D-Fructose 6-phosphate. ATP + D-Fructose <=> ADP + D-Fructose 6-phosphate (R00760, EC 2.7.1.1). Catalysed by hexokinase: hk3.L, hkdc1l.L, hk1.S, 108710242, hkdc1.L, hkdc1.S, hk3.S, hk1.L.
- D-Glucosamine => D-Glucosamine 6-phosphate. ATP + D-Glucosamine <=> ADP + D-Glucosamine 6-phosphate (R01961, EC 2.7.1.1). Catalysed by hexokinase: hk3.L, hkdc1l.L, hk1.S, 108710242, hkdc1.L, hkdc1.S, hk3.S, hk1.L.
- N-Acetyl-D-galactosamine => N-Acetyl-alpha-D-galactosamine 1-phosphate. N-Acetyl-D-galactosamine + ATP <=> N-Acetyl-alpha-D-galactosamine 1-phosphate + ADP (R08967, EC 2.7.1.157). Catalysed by N-acetylgalactosamine kinase: galk2.L (380379).

## Modules complete in this genome
- UDP-Glc biosynthesis, Glc => UDP-Glc (M00549)
- UDP-Gal biosynthesis, Gal => UDP-Gal (M00554)
- UDP-GlcNAc biosynthesis, eukaryotes, Fru-6P => UDP-GlcNAc (M00892)
- CMP-Neu5Ac/Neu5Gc biosynthesis, animals, UDP-GlcNAc => CMP-Neu5Ac => CMP-Neu5Gc (M00955)
- GDP-L-Fuc biosynthesis, GDP-Man => GDP-L-Fuc (M01016)
- UDP-GlcNAc biosynthesis, GlcNAc => UDP-GlcNAc (M01003)
- GDP-Man biosynthesis, Man => GDP-Man (M01015)
- GDP-L-Fuc biosynthesis, L-Fuc => GDP-L-Fuc (M01001)
- GDP-Man biosynthesis, Fru-6P => GDP-Man (M01000)
